Cofactor and Prosthetic Group Metabolism in an organism or community that the file does not name
Subsystem of 1018 (emmaatlls/git_repository_emma), a genome-scale metabolic model of an organism or community that the file does not name. It holds 9 reactions and 11 genes.
The model file names no subsystems; reactions are grouped by the subsystem or pathway that their identifiers have in BiGG, VMH, KEGG or MetaCyc, so a group may be only a fragment of its pathway.

1. ATP:GTP 3'-diphosphotransferase (GTPDPK_1), EC 2.7.6.5
   ATP + GTP -> AMP + Guanosine 3'-diphosphate 5'-triphosphate + H+  (cytosol)
   Genes: ALHEKM_01119
   Rhea 22088, 22089; KEGG R00429; MetaNetX MNXR100457

2. Hydroxyethylthiazole kinase (HETZK_1)
   4-Methyl-5-(2-hydroxyethyl)-thiazole + ATP -> 4-Methyl-5-(2-phosphoethyl)-thiazole + ADP + H+  (cytosol)

3. Nucleotide phosphatase (NP1_1)
   Nicotinate D-ribonucleoside + Phosphate <-> Nicotinate + Alpha-D-Ribose 1-phosphate + H+  (cytosol)

4. Riboflavin synthase (RBFSa_1)
   4-(1-D-Ribitylamino)-5-aminouracil + 3,4-dihydroxy-2-butanone 4-phosphate -> 6,7-Dimethyl-8-(1-D-ribityl)lumazine + 2 H2O + Phosphate  (cytosol)
   Genes: ALHEKM_03134

5. Staphyloferrin A Mediated Iron Acquisition (SMIA1)
   Fe2+ + Staphyloferrin A <-> Iron bound extracellular staphyloferrin A  (extracellular space)
   Genes: ALHEKM_03306

6. Staphyloferrin B Mediated Iron Acquisition (SMIB1)
   Fe2+ + Staphyloferrin B <-> Iron bound extracellular staphyloferrin B  (extracellular space)
   Genes: ALHEKM_03306

7. Hydrogen peroxide reductase (thioredoxin) (THIORDXi), EC 1.11.1.15, 1.11.1.16
   Hydrogen peroxide + Reduced thioredoxin -> 2 H2O + Oxidized thioredoxin  (cytosol)
   Genes: ALHEKM_00519 or ALHEKM_03823 or ALHEKM_04318 or ALHEKM_04456 or ALHEKM_05470 or (ALHEKM_00519 and ALHEKM_04456) or (ALHEKM_00519 and ALHEKM_05470) or (ALHEKM_03963 and ALHEKM_04318) or (ALHEKM_04318 and ALHEKM_06112)
   MetaNetX MNXR104815

8. GcvH-L complex ADP ribosylation (GCVHADPr)
   N-Lipoyl gcvh-L protein + NAD+ -> N-Lipoyl ADP-ribose gcvh-L protein + Nicotinamide  (cytosol)

9. GcvH-L complex reverse ADP ribosylation (GCVHRADPr)
   N-Lipoyl ADP-ribose gcvh-L protein + H2O -> ADPribose + N-Lipoyl gcvh-L protein + H+  (cytosol)
   Genes: ALHEKM_01518

Genes: ALHEKM_01518, ALHEKM_01119, ALHEKM_03134, ALHEKM_03306, ALHEKM_00519, ALHEKM_03823, ALHEKM_04318, ALHEKM_04456, ALHEKM_05470, ALHEKM_03963, ALHEKM_06112